bin40.fa_assembly.RAST.mdl (vicru93/Community-scale-metabolic-modelling-in-AD): Transport, extracellular
Organism: an organism or community that the file does not name
7 reactions.
The model file names no subsystems; reactions are grouped by the subsystem or pathway that their identifiers have in BiGG, VMH, KEGG or MetaCyc, so a group may be only a fragment of its pathway.

- Pyruvate [extracellular space] + H+ [extracellular space] <-> Pyruvate [cytosol] + H+ [cytosol]. pyruvate reversible transport via proton symport, no gene assigned.
- Acetate [extracellular space] + H+ [extracellular space] <-> Acetate [cytosol] + H+ [cytosol]. acetate reversible transport via proton symport (EC 2.A.1.13.-), no gene assigned.
- Methanol [extracellular space] <-> Methanol [cytosol]. Methanol diffusion, no gene assigned.
- Sulfite [cytosol] <-> Sulfite [extracellular space]. sulfite transport via diffusion (extracellular to periplasm), no gene assigned.
- H+ [extracellular space] + Nitrite [extracellular space] -> Nitrite [cytosol] + H+ [cytosol]. nitrite transport in via proton symport, reversible, no gene assigned.
- H+ [extracellular space] + 5-Aminolevulinate [extracellular space] -> H+ [cytosol] + 5-Aminolevulinate [cytosol]. GABA-specific permease, no gene assigned.
- NADP [extracellular space] -> NADP [cytosol]. NADP transporter, no gene assigned.